Pathway: Biosynthesis of nucleotide sugars - Vairimorpha ceranae
KEGG pathway nce01250
Organism: Vairimorpha ceranae (Eukaryotes > Fungi > Fungi incertae sedis > Microsporidia)
Projected from a reference pathway through KEGG orthologs, so not all of it need apply to this organism.
Class: Pathway map

GDP-Man biosynthesis, Man => GDP-Man (module M01015, complete in this genome)
Step 1: D-Mannose => D-Mannose 6-phosphate. ATP + D-Mannose <=> ADP + D-Mannose 6-phosphate (R01326, EC 2.7.1.1). Catalysed by hexokinase: NCER_101108.
Step 2: D-Mannose 6-phosphate <=> D-Mannose 1-phosphate (R01818, EC 5.4.2.8). Catalysed by phosphomannomutase: NCER_102330.
Step 3: D-Mannose 1-phosphate => GDP-mannose. GTP + D-Mannose 1-phosphate <=> Diphosphate + GDP-mannose (R00885, EC 2.7.7.13). Catalysed by mannose-1-phosphate guanylyltransferase: NCER_100660.

UDP-GlcNAc biosynthesis, eukaryotes, Fru-6P => UDP-GlcNAc (module M00892, partly present)
Step 1: D-Fructose 6-phosphate => D-Glucosamine 6-phosphate. L-Glutamine + D-Fructose 6-phosphate <=> L-Glutamate + D-Glucosamine 6-phosphate (R00768, EC 2.6.1.16). Catalysed by glutamine---fructose-6-phosphate transaminase (isomerizing): NCER_100735.
Step 2: D-Glucosamine 6-phosphate => N-Acetyl-D-glucosamine 6-phosphate. Acetyl-CoA + D-Glucosamine 6-phosphate <=> CoA + N-Acetyl-D-glucosamine 6-phosphate (R02058, EC 2.3.1.4). Catalysed by glucosamine-phosphate N-acetyltransferase: NCER_101009.
Step 3: N-Acetyl-D-glucosamine 6-phosphate <=> N-Acetyl-alpha-D-glucosamine 1-phosphate (R08193, EC 5.4.2.3). Catalysed by phosphoacetylglucosamine mutase: NCER_100272.
Step 4: N-Acetyl-alpha-D-glucosamine 1-phosphate => UDP-N-acetyl-alpha-D-glucosamine. Reaction R00416. No gene is listed for this step.

UDP-Glc biosynthesis, Glc => UDP-Glc (module M00549, partly present)
Step 1: alpha-D-Glucose => alpha-D-Glucose 6-phosphate. ATP + alpha-D-Glucose <=> ADP + alpha-D-Glucose 6-phosphate (R01786, EC 2.7.1.1). Catalysed by hexokinase: NCER_101108.
Step 2: alpha-D-Glucose 6-phosphate => D-Glucose 1-phosphate. Reaction R00959. No gene is listed for this step.
Step 3: D-Glucose 1-phosphate => UDP-glucose. UTP + D-Glucose 1-phosphate <=> Diphosphate + UDP-glucose (R00289, EC 2.7.7.9). Catalysed by UTP--glucose-1-phosphate uridylyltransferase: NCER_100663.

Further reactions
  alpha-D-Glucose 6-phosphate <=> D-Fructose 6-phosphate (R13199, EC 5.3.1.9). Catalysed by glucose-6-phosphate isomerase: NCER_100921.
  D-Fructose => D-Fructose 6-phosphate. ATP + D-Fructose <=> ADP + D-Fructose 6-phosphate (R00760, EC 2.7.1.1). Catalysed by hexokinase: NCER_101108.
  D-Glucosamine => D-Glucosamine 6-phosphate. ATP + D-Glucosamine <=> ADP + D-Glucosamine 6-phosphate (R01961, EC 2.7.1.1). Catalysed by hexokinase: NCER_101108.

Modules complete in this genome
  GDP-Man biosynthesis, Man => GDP-Man (M01015)
